DP (cumbof/muODE): UTP and CTP dephosphorylation II
Organism: an organism or community that the file does not name
3 reactions and 3 genes.

1. ATP phosphohydrolase (protein-secreting) (rxn00062_c0), EC 7.1.2.2
   H2O + ATP → Phosphate + H+ + ADP  (cytosol)
   Genes: DS996359_1_252 or DS996361_1_68

2. UTP:ammonia ligase(ADP-forming) (rxn00410_c0), EC 6.3.4.2
   NH3 + ATP + UTP → Phosphate + 2 H+ + ADP + CTP  (cytosol)
   Genes: DS996354_1_45

3. UTP:L-glutamine amido-ligase (ADP-forming) (rxn00412_c0), EC 6.3.4.2
   H2O + ATP + L-Glutamine + UTP → Phosphate + 2 H+ + ADP + L-Glutamate + CTP  (cytosol)
   Genes: DS996354_1_45

Genes: DS996359_1_252, DS996361_1_68, DS996354_1_45